One subsystem of KBase model GCF_000144695.1, a genome-scale metabolic model of Acetohalobium arabaticum DSM 5501: 44 reactions and 36 genes.
The model file names no subsystems; reactions are grouped by the subsystem or pathway that their identifiers have in BiGG, VMH, KEGG or MetaCyc, so a group may be only a fragment of its pathway.

reaction | equation | compartment | EC | gene rule | PMID
ATP:AMP phosphotransferase | ATP + AMP + H+ <-> 2 ADP | cytosol | 2.7.4.3 | acear_RS01040 | -
1-(5-Phospho-D-ribosyl)-5-amino-4-imidazolecarboxylate carboxy-lyase | H+ + 5'-Phosphoribosyl-4-carboxy-5-aminoimidazole -> CO2 + AIR | cytosol | 4.1.1.21 | (acear_RS11790 and acear_RS11785) or acear_RS11790 or acear_RS11785 | -
2-(Formamido)-N1-(5-phosphoribosyl)acetamidine cyclo-ligase (ADP-forming) | ATP + 5'-Phosphoribosylformylglycinamidine <-> ADP + Phosphate + H+ + AIR | cytosol | 6.3.3.1 | acear_RS11745 | -
rxn04457 | 5-Hydroxy-2-oxo-4-ureido-2,5-dihydro-1H-imidazole-5-carboxylate -> CO2 + (R)-Allantoin | cytosol | - | - | -
5-phosphoribosylamine:diphosphate phospho-alpha-D-ribosyltransferase (glutamate-amidating) | H2O + L-Glutamine + PRPP -> PPi + L-Glutamate + H+ + 5-Phosphoribosylamine | cytosol | 2.4.2.14 | acear_RS11750 | -
5-Phospho-D-ribosylamine:glycine ligase (ADP-forming) | ATP + Glycine + 5-Phosphoribosylamine -> ADP + Phosphate + H+ + GAR | cytosol | 6.3.4.13 | acear_RS11795 | -
10-Formyltetrahydrofolate:5'-phosphoribosylglycinamide formyltransferase | 10-Formyltetrahydrofolate + GAR <-> H+ + Tetrahydrofolate + N-Formyl-GAR | cytosol | 2.1.2.2 | acear_RS11740 | -
10-Formyltetrahydrofolate:5'-phosphoribosyl-5-amino-4-imidazolecarboxamide formyltransferase | 10-Formyltetrahydrofolate + AICAR <-> Tetrahydrofolate + FAICAR | cytosol | 2.1.2.3 | acear_RS11735 | -
IMP 1,2-hydrolase (decyclizing) | H2O + IMP <-> FAICAR | cytosol | 2.1.2.3, 3.5.4.10 | acear_RS11735 | -
5'-Phosphoribosylformylglycinamide:L-glutamine amido-ligase (ADP-forming) | H2O + ATP + L-Glutamine + N-Formyl-GAR -> ADP + Phosphate + L-Glutamate + H+ + 5'-Phosphoribosylformylglycinamidine | cytosol | 6.3.5.3 | acear_RS11755 and acear_RS11760 and acear_RS11765 | -
ATP:GDP phosphotransferase | ATP + GDP <-> ADP + GTP | cytosol | 2.7.4.6 | acear_RS07560 | -
ATP:(d)GMP phosphotransferase | ATP + H+ + dGMP <-> ADP + dGDP | cytosol | 2.7.4.12, 2.7.4.8 | acear_RS07500 | -
ATP:dGDP phosphotransferase | ATP + dGDP <-> ADP + dGTP | cytosol | 2.7.4.6 | acear_RS07560 | -
guanosine:phosphate alpha-D-ribosyltransferase | Phosphate + Guanosine <-> Guanine + Ribose 1-phosphate | cytosol | 2.4.2.1, 2.4.2.15 | acear_RS09735 and acear_RS08800 | -
GMP:diphosphate 5-phospho-alpha-D-ribosyltransferase | PRPP + Guanine -> PPi + H+ + GMP | cytosol | 2.4.2.22, 2.4.2.7, 2.4.2.8 | acear_RS00620 | -
ATP:GMP phosphotransferase | ATP + H+ + GMP <-> ADP + GDP | cytosol | 2.7.4.8 | acear_RS07500 | -
Deoxyguanosine:orthophosphate ribosyltransferase | Phosphate + Deoxyguanosine <-> Guanine + deoxyribose-1-phosphate | cytosol | 2.4.2.1, 2.4.2.4 | acear_RS09735 and acear_RS08800 | -
Deoxyadenosine:orthophosphate ribosyltransferase | Phosphate + Deoxyadenosine <-> Adenine + deoxyribose-1-phosphate | cytosol | 2.4.2.1 | acear_RS09735 and acear_RS08800 | -
AMP:diphosphate phospho-D-ribosyltransferase | PRPP + Adenine -> PPi + AMP + H+ | cytosol | 2.4.2.7, 2.4.2.8 | acear_RS03805 | -
Adenosine:phosphate alpha-D-ribosyltransferase | Phosphate + Adenosine <-> Adenine + Ribose 1-phosphate | cytosol | 2.4.2.1 | acear_RS09735 and acear_RS08800 | -
inosine:phosphate alpha-D-ribosyltransferase | Phosphate + Inosine <-> HYXN + Ribose 1-phosphate | cytosol | 2.4.2.1, 2.4.2.15 | acear_RS09735 and acear_RS08800 | -
IMP:diphosphate phospho-D-ribosyltransferase | PRPP + HYXN -> PPi + H+ + IMP | cytosol | 2.4.2.8 | acear_RS00620 | -
IMP:L-aspartate ligase (GDP-forming) | GTP + L-Aspartate + IMP -> Phosphate + GDP + 2 H+ + Adenylosuccinate | cytosol | 6.3.4.4 | acear_RS11800 | -
N6-(1,2-dicarboxyethyl)AMP AMP-lyase (fumarate-forming) | Adenylosuccinate <-> AMP + Fumarate | cytosol | 4.3.2.2 | acear_RS11805 and acear_RS11775 | -
1-(5'-Phosphoribosyl)-5-amino-4-(N-succinocarboxamide)-imidazole AMP-lyase | SAICAR <-> H+ + Fumarate + AICAR | cytosol | 4.3.2.2 | acear_RS11805 and acear_RS11775 | -
IMP:NAD+ oxidoreductase | H2O + NAD + IMP <-> NADH + H+ + XMP | cytosol | 1.1.1.205 | acear_RS00255 and acear_RS10665 | -
Xanthosine-5'-phosphate:L-glutamine amido-ligase (AMP-forming) | H2O + ATP + L-Glutamine + XMP -> PPi + AMP + L-Glutamate + 3 H+ + GMP | cytosol | 6.3.5.2 | acear_RS10555 | -
hypoxanthine:NAD+ oxidoreductase | H2O + NAD + HYXN <-> NADH + H+ + XAN | cytosol | 1.17.1.4 | acear_RS02485 or acear_RS02490 or acear_RS02480 | -
xanthine:NAD+ oxidoreductase | H2O + NAD + XAN -> NADH + H+ + Urate | cytosol | 1.1.1.204, 1.17.1.4 | acear_RS02485 and acear_RS02490 and acear_RS02480 | -
XMP:pyrophosphate phosphoribosyltransferase | PRPP + XAN -> PPi + H+ + XMP | cytosol | 2.4.2.22, 2.4.2.8 | acear_RS00620 | -
Xanthosine:orthophosphate ribosyltransferase | Phosphate + Xanthosine <-> XAN + Ribose 1-phosphate | cytosol | 2.4.2.-, 2.4.2.1 | acear_RS09735 and acear_RS08800 | -
Deoxyinosine:orthophosphate ribosyltransferase | Phosphate + Deoxyinosine <-> HYXN + deoxyribose-1-phosphate | cytosol | 2.4.2.1, 2.4.2.4 | acear_RS09735 and acear_RS08800 | -
1-(5-Phosphoribosyl)-5-amino-4-carboxyimidazole:L-aspartate ligase (ADP-forming) | ATP + L-Aspartate + 5'-Phosphoribosyl-4-carboxy-5-aminoimidazole -> ADP + Phosphate + H+ + SAICAR | cytosol | 6.3.2.6 | acear_RS11770 | -
ATP:IDP phosphotransferase | ATP + IDP <-> ADP + ITP | cytosol | 2.7.4.6 | acear_RS07560 | -
ADPribose ribophosphohydrolase | H2O + ADPribose -> AMP + 2 H+ + ribose-5-phosphate | cytosol | 3.6.1.-, 3.6.1.13, 3.6.1.21 | acear_RS06405 and acear_RS08820 | -
ATP:sulfate adenylyltransferase | ATP + Sulfate <-> PPi + APS | cytosol | 2.7.7.4 | (acear_RS10005 and acear_RS10840) or (acear_RS10825 and acear_RS10000) | -
ATP:adenylylsulfate 3'-phosphotransferase | ATP + APS <-> ADP + 3-phosphoadenylylsulfate + H+ | cytosol | 2.7.1.25 | acear_RS10825 and acear_RS10485 and acear_RS10000 | -
ATP:GTP 3'-diphosphotransferase | ATP + GTP <-> AMP + 2 H+ + Guanosine 5'-triphosphate,3'-diphosphate | cytosol | 2.7.6.5 | acear_RS03810 | -
ATP:dAMP phosphotransferase | ATP + H+ + dAMP <-> ADP + dADP | cytosol | 2.7.4.11, 2.7.4.3 | acear_RS01040 | -
ATP:dADP phosphotransferase | ATP + dADP <-> ADP + dATP | cytosol | 2.7.4.6 | acear_RS07560 | -
Deoxyadenosine aminohydrolase | H2O + H+ + Deoxyadenosine -> NH3 + Deoxyinosine | cytosol | 3.5.4.4 | acear_RS01635 | -
Adenosine aminohydrolase | H2O + H+ + Adenosine -> NH3 + Inosine | cytosol | 3.5.4.4 | acear_RS01635 | -
2'-Deoxyguanosine 5'-triphosphate:oxydized-thioredoxin 2'-oxidoreductase | GTP + trdrd -> H2O + dGTP + trdox | cytosol | 1.17.4.2 | - | -
2'-Deoxyadenosine 5'-triphosphate:oxydized-thioredoxin 2'-oxidoreductase | ATP + trdrd -> H2O + dATP + trdox | cytosol | 1.17.4.2 | - | -

Genes: acear_RS00620, acear_RS09735, acear_RS08800, acear_RS11805, acear_RS11775, acear_RS02485, acear_RS02490, acear_RS02480, acear_RS10825, acear_RS10485, acear_RS10000, acear_RS01040, acear_RS11790, acear_RS11785, acear_RS10555, acear_RS03805, acear_RS11750, acear_RS07560, acear_RS11800, acear_RS07500, acear_RS11770, acear_RS11735, acear_RS06405, acear_RS08820, acear_RS11795, acear_RS10005, acear_RS10840, acear_RS03810, acear_RS11745, acear_RS00255, acear_RS10665, acear_RS11755, acear_RS11760, acear_RS11765, acear_RS11740, acear_RS01635

Subsystem: Purine metabolism